Vitamin B12 metabolism in Escherichia coli KTE98
Subsystem of AGORA2 Escherichia coli KTE98, a genome-scale metabolic model of Escherichia coli KTE98, version 2.01. It holds 21 reactions and 16 genes.

- adenosyl-cobyric acid + 1-Aminopropan-2-ol <-> Adenosyl cobinamide + H2O in the cytosol. adenosylcobinamide amidohydrolase (EC 3.5.1.90), encoded by WP_001307158.1.
- Adenosyl cobinamide + ATP -> Adenosyl cobinamide phosphate + ADP + H+ in the cytosol. Adenosyl cobinamide kinase (EC 2.7.1.156), encoded by A1WI_RS04070 or (A1WI_RS21165 or WP_000951844.1).
- Adenosyl cobinamide phosphate + GTP + H+ -> Adenosine-GDP-cobinamide + Diphosphate in the cytosol. Adenosyl cobinamide phosphate guanyltransferase (EC 2.7.1.156), encoded by 1182698.3.4167_35.peg.
- Adenosine-GDP-cobinamide + N1-(alpha-D-ribosyl)-5,6-dimethylbenzimidazole -> Adenosylcobalamin + GMP + H+ in the cytosol. Adenosylcobalamin 5-phosphate synthase (EC 3.1.3.73), encoded by 1182698.3.4166_37.peg.
- ATP + Cob(I)alamin + H+ <-> Adenosylcobalamin + triphosphate(5-) in the cytosol. cob(I)alamin adenosyltransferase (EC 2.5.1.17), no gene assigned.
- ATP + Cobinamide + H+ <-> Adenosyl cobinamide + triphosphate(5-) in the cytosol. Cobinamide adenyltransferase (EC 2.5.1.17), encoded by A1WI_RS07640 or A1WI_RS02585.
- Adenosyl cobinamide + GTP -> Adenosyl cobinamide phosphate + GDP + H+ in the cytosol. Adenosyl cobinamide kinase (GTP) (EC 2.7.1.156), encoded by A1WI_RS04070 or (A1WI_RS21165 or WP_000951844.1).
- adenosyl-cobyric acid + 1-Aminopropan-2-ol + ATP -> Adenosyl cobinamide + ADP + H+ + phosphate in the cytosol. adenosylcobinamide-phosphate synthase (EC 6.3.1.10), encoded by 1182698.3.3248.peg.
- adenosyl-cobyric acid + D-1-Aminopropan-2-ol O-phosphate + ATP -> Adenosyl cobinamide phosphate + ADP + H+ + phosphate in the cytosol. adenosylcobinamide-phosphate synthase (EC 6.3.1.10), encoded by 1182698.3.3248.peg.
- S-Adenosyl-L-methionine + cobalt-precorrin 4 -> S-Adenosyl-L-homocysteine + cobalt-precorrin 5 + H+ in the cytosol. precorrin-4 C11-methyltransferase (EC 2.1.1.133), no gene assigned.
- S-Adenosyl-L-methionine + Precorrin 1 <-> S-Adenosyl-L-homocysteine + dihydrosirohydrochlorin in the cytosol. S adenosyl L methionine precorrin 1 C methyltransferase, encoded by A1WI_RS15955.
- S-Adenosyl-L-methionine + Uroporphyrinogen III <-> S-Adenosyl-L-homocysteine + H+ + Precorrin 1 in the cytosol. S adenosyl L methionine uroporphyrinogen III C methyltransferase, encoded by A1WI_RS15955.
- dihydrosirohydrochlorin + NAD+ -> H+ + NADH + sirohydrochlorin in the cytosol. sirohydrochlorin dehydrogenase (NAD) (EC 1.3.1.76, 2.1.1.107), encoded by 1182698.3.1646_1_2.peg or 1182698.3.1646_1_2.peg.
- Fe2+ + sirohydrochlorin -> 3 H+ + Siroheme in the cytosol. sirohydrochlorin ferrochelatase (EC 2.1.1.107, 1.3.1.76, 4.99.1.4), encoded by A1WI_RS15955.
- S-Adenosyl-L-methionine + cobalt-precorrin 5 + H2O -> Acetaldehyde + S-Adenosyl-L-homocysteine + cobalt-precorrin 6 + H+ in the cytosol. precorrin-5 C1-methyltransferase (EC 2.1.1.-), no gene assigned.
- 2 S-Adenosyl-L-methionine + Coproporphyrinogen III -> 2 CO2 + 2 5-Deoxyadenosine + 2 L-methionine + Protoporphyrinogen IX in the cytosol. Oxygen Independent coproporphyrinogen-III oxidase (EC 1.3.99.22), encoded by A1WI_RS18750.
- 3 Fumarate + Protoporphyrinogen IX -> Protoporphyrin + 3 Succinate in the cytosol. protoporphyrinogen oxidase (anaerobic) (EC 1.3.3.4), encoded by A1WI_RS18690.
- 2 Cob(II)yrinate a,c diamide + NADH -> 2 Cob(I)yrinate a,c diamide + H+ + NAD+ in the cytosol. cob(II)yrinic acid a,c-diamide reductase (EC 1.16.8.1), no gene assigned.
- ATP + Cob(I)yrinate a,c diamide + H+ -> Adenosyl cobyrinate diamide + triphosphate(5-) in the cytosol. cob(I)yrinic acid a,c-diamide adenosyltransferase (EC 2.5.1.17), encoded by 1182698.3.3420_29.peg or 1182698.3.4482_31.peg.
- ATP + L-threonine -> ADP + H+ + L-Threonine O-3-phosphate in the cytosol. L threonine kinase (EC 2.7.1.177), no gene assigned.
- N1-(5-Phospho-alpha-D-ribosyl)-5,6-dimethylbenzimidazole + H2O -> phosphate + N1-(alpha-D-ribosyl)-5,6-dimethylbenzimidazole in the cytosol. alpha-ribazole 5-phosphate phosphatase (EC 3.1.3.-), encoded by A1WI_RS02220.

Genes: 1182698.3.4167_35.peg, WP_001307158.1, 1182698.3.3248.peg, A1WI_RS04070, A1WI_RS21165, WP_000951844.1, 1182698.3.4166_37.peg, A1WI_RS07640, A1WI_RS02585, A1WI_RS18750, 1182698.3.3420_29.peg, 1182698.3.4482_31.peg, A1WI_RS15955, A1WI_RS18690, A1WI_RS02220, 1182698.3.1646_1_2.peg